Arginine and proline metabolism in Bacteroidales bacterium UBA1232
Subsystem of 1950400.0 (lanl/friendlyNets), a genome-scale metabolic model of Bacteroidales bacterium UBA1232. It holds 18 reactions and 11 genes.
The model file names no subsystems; reactions are grouped by the subsystem or pathway that their identifiers have in BiGG, VMH, KEGG or MetaCyc, so a group may be only a fragment of its pathway.

1. ATP:L-glutamate 5-phosphotransferase, EC 2.7.2.11
   L-Glutamate + ATP => L-Glutamyl 5-phosphate + ADP  (cytosol)
   Genes: MDA3822493.1

2. L-glutamate-5-semialdehyde:NADP+ 5-oxidoreductase (phosphorylating), EC 1.2.1.41
   NADPH + H+ + L-Glutamyl 5-phosphate => L-Glutamate5-semialdehyde + NADP + Phosphate  (cytosol)
   Genes: MDA3821546.1 or MDA3824273.1

3. L-glutamate 5-semialdehyde dehydratase (spontaneous)
   L-Glutamate5-semialdehyde => H2O + H+ + 1-Pyrroline-5-carboxylate  (cytosol)

4. L-Proline:NADP+ 5-oxidoreductase, EC 1.5.1.2
   NADP + L-Proline <=> 1-Pyrroline-5-carboxylate + NADPH + 2 H+  (cytosol)
   Genes: MDA3822490.1

5. L-Proline:NAD+ 5-oxidoreductase, EC 1.5.1.2
   NAD + L-Proline <=> NADH + 2 H+ + 1-Pyrroline-5-carboxylate  (cytosol)
   Genes: MDA3822490.1

6. L-Ornithine:2-oxo-acid aminotransferase, EC 2.6.1.13
   L-Glutamate + L-Glutamate5-semialdehyde => 2-Oxoglutarate + Ornithine  (cytosol)

7. L-ornithine ammonia-lyase (cyclizing; L-proline-forming), EC 4.3.1.12
   Ornithine => NH3 + L-Proline  (cytosol)
   Genes: MDA3823944.1

8. N2-Acetyl-L-ornithine amidohydrolase, EC 3.5.1.14, 3.5.1.16
   N-Acetylornithine + H2O <=> Acetate + Ornithine  (cytosol)
   Genes: MDA3823618.1

9. N-acetyl-L-citrulline amidohydrolase, EC 3.5.1.16
   N-Acetyl-L-citrulline + H2O <=> Acetate + Citrulline  (cytosol)
   Genes: MDA3823618.1

10. L-ornithine carboxy-lyase (putrescine-forming), EC 4.1.1.17
   Ornithine + H+ => CO2 + Putrescine  (cytosol)

11. carboxyspermidine:NADP+ oxidoreductase, EC 1.5.1.-, 1.5.1.43
   NADPH + H+ + Putrescine + L-Aspartate4-semialdehyde => H2O + NADP + (2S)-2-amino-5-[(3-aminopropyl)amino]pentanoate  (cytosol)

12. carboxyspermidine carboxy-lyase (spermidine-forming), EC 4.1.1.-, 4.1.1.96
   (2S)-2-amino-5-[(3-aminopropyl)amino]pentanoate + H+ => CO2 + Spermidine  (cytosol)

13. Acetyl-CoA:L-glutamate N-acetyltransferase, EC 2.3.1.1
   Acetyl-CoA + L-Glutamate => N-Acetyl-L-glutamate + CoA + H+  (cytosol)
   Genes: MDA3822043.1

14. L-Arginine iminohydrolase, EC 3.5.3.6
   H2O + L-Arginine => Citrulline + NH3  (cytosol)
   Genes: MDA3823961.1

15. L-arginine carboxy-lyase (agmatine-forming), EC 4.1.1.19
   L-Arginine + H+ => Agmatine + CO2  (cytosol)
   Genes: MDA3822451.1

16. Agmatine amidinohydrolase, EC 3.5.3.11
   H2O + Agmatine => Urea + Putrescine  (cytosol)
   Genes: MDA3822452.1

17. 4-Aminobutyraldehyde:NAD+ oxidoreductase, EC 1.2.1.3
   4-Aminobutanal + H2O + NADP => GABA + NADPH + 2 H+  (cytosol)
   Genes: MDA3824290.1

18. 4-aminobutanal:NAD+ 1-oxidoreductase, EC 1.2.1.-, 1.2.1.19, 1.2.1.3
   H2O + NAD + 4-Aminobutanal => NADH + 2 H+ + GABA  (cytosol)
   Genes: MDA3824290.1